One subsystem of AGORA2 Bacteroides sp D20, a genome-scale metabolic model of Bacteroides sp D20, version 2.01: 30 reactions and 16 genes.

1. 3-deoxy-D-manno-octulosonic-acid 8-phosphate synthease, reversible, EC 2.5.1.55
   D-Arabinose 5-phosphate + H2O + Phosphoenolpyruvate <-> 3-Deoxy-D-manno-octulosonate 8-phosphate + phosphate  (cytosol)
   Genes: 585543.3.peg.222

2. 3-deoxy-manno-octulosonate-8-phosphatase, EC 3.1.3.45
   H2O + 3-Deoxy-D-manno-octulosonate 8-phosphate -> 3-Deoxy-D-manno-2-octulosonate + phosphate  (cytosol)
   Genes: 585543.3.peg.99

3. 3-deoxy-manno-octulosonate cytidylyltransferase, EC 2.7.7.38
   CTP + 3-Deoxy-D-manno-2-octulosonate -> CMP-3-deoxy-D-manno-octulosonate + Diphosphate  (cytosol)
   Genes: 585543.3.peg.3446

4. 3-deoxy-D-manno-octulosonic acid transferase, EC 2.4.99.13
   CMP-3-deoxy-D-manno-octulosonate + KDO-lipid IV(A) <-> CMP + H+ + KDO(2)-lipid IV(A)  (cytosol)
   Genes: 585543.3.peg.1266

5. Endotoxin Synthesis (lauroyl transferase), EC 2.3.1.-
   Dodecanoyl-ACP (n-C12:0ACP) + KDO(2)-lipid IV(A) -> acyl carrier protein + KDO(2)-lipid IV(A) with laurate  (cytosol)
   Genes: 585543.3.peg.2393

6. Endotoxin Synthesis (myristoyl transferase), EC 2.3.1.-
   KDO(2)-lipid IV(A) with laurate + Myristoyl-ACP (n-C14:0ACP) -> acyl carrier protein + KDO(2)-lipid (A)  (cytosol)

7. heptosyltransferase I (LPS core synthesis), EC 2.4.1.-
   ADP-L-glycero-D-manno-heptose + KDO(2)-lipid (A) -> ADP + H+ + heptosyl-kdo2-lipidA  (cytosol)

8. heptosyltransferase II (LPS core synthesis), EC 2.4.1.-
   ADP-L-glycero-D-manno-heptose + heptosyl-kdo2-lipidA -> ADP + H+ + heptosyl-heptosyl-kdo2-lipidA  (cytosol)
   Genes: 585543.3.peg.1849

9. LPS heptose kinase I (LPS core synthesis), EC 2.7.1.166
   ATP + heptosyl-heptosyl-kdo2-lipidA -> ADP + H+ + phospho-heptosyl-heptosyl-kdo2-lipidA  (cytosol)

10. heptosyltransferase III (LPS core synthesis), EC 2.4.1.-
   ADP-L-glycero-D-manno-heptose + phospho-heptosyl-heptosyl-kdo2-lipidA -> ADP + H+ + heptosyl-phospho-heptosyl-heptosyl-kdo2-lipidA  (cytosol)

11. LPS heptose kinase II (LPS core synthesis), EC 2.7.1.167
   ATP + heptosyl-phospho-heptosyl-heptosyl-kdo2-lipidA -> ADP + H+ + phospho-heptosyl-phospho-heptosyl-heptosyl-kdo2-lipidA  (cytosol)

12. 3-deoxy-D-manno-octulosonic acid transferase III (LPS core biosynthesis), EC 2.4.99.12
   CMP-3-deoxy-D-manno-octulosonate + phospho-heptosyl-phospho-heptosyl-heptosyl-kdo2-lipidA -> CMP + H+ + kdo-phospho-heptosyl-phospho-heptosyl-heptosyl-kdo2-lipidA  (cytosol)

13. rhamnosyltransferase I (LPS core biosynthesis), EC 2.4.1.-
   dTDP-L-rhamnose + kdo-phospho-heptosyl-phospho-heptosyl-heptosyl-kdo2-lipidA -> dTDP + H+ + inner core oligosaccharide lipid A (E coli)  (cytosol)

14. glucosyltransferase I (LPS core synthesis), EC 2.4.1.-
   inner core oligosaccharide lipid A (E coli) + UDPglucose -> glucosyl-inner core oligosaccharide lipid A + H+ + UDP  (cytosol)

15. galactosyltransferase I (LPS core synthesis), EC 2.4.1.-
   glucosyl-inner core oligosaccharide lipid A + UDPglucose -> galactosyl-glucosyl-inner core oligosaccharide lipid A + H+ + UDP  (cytosol)

16. glucosyltransferase II (LPS core synthesis), EC 2.4.1.-
   galactosyl-glucosyl-inner core oligosaccharide lipid A + UDPglucose -> glucosyl-galactosyl-glucosyl-inner core oligosaccharide lipid A + H+ + UDP  (cytosol)

17. glucosyltransferase III (LPS core synthesis), EC 2.4.1.-
   glucosyl-galactosyl-glucosyl-inner core oligosaccharide lipid A + UDPglucose -> glucosyl-glucosyl-galactosyl-glucosyl-inner core oligosaccharide lipid A + H+ + UDP  (cytosol)

18. heptosyltransferase IV (LPS core synthesis), EC 2.4.1.56
   ADP-L-glycero-D-manno-heptose + glucosyl-glucosyl-galactosyl-glucosyl-inner core oligosaccharide lipid A -> ADP + core oligosaccharide lipid A + H+  (cytosol)

19. 3-deoxy-D-manno-octulosonic acid transferase, EC 2.4.99.12
   CMP-3-deoxy-D-manno-octulosonate + 2,3,23-Tetrakis(beta-hydroxymyristoyl)-D-glucosaminyl-1,6-beta-D-glucosamine 1,4-bisphosphate -> CMP + H+ + KDO-lipid IV(A)  (cytosol)
   Genes: 585543.3.peg.1266

20. sedoheptulose 7-phosphate isomerase (reversible), EC 5.3.1.-
   Sedoheptulose 7-phosphate <-> D-Glycero-D-manno-heptose 7-phosphate  (cytosol)
   Genes: 585543.3.peg.1846

21. D-glycero-D-manno-heptose 7-phosphate kinase, EC 2.7.1.167, 2.7.7.70
   ATP + D-Glycero-D-manno-heptose 7-phosphate -> ADP + D-Glycero-D-manno-heptose 1,7-bisphosphate + H+  (cytosol)
   Genes: 585543.3.peg.1848

22. D-glycero-D-manno-heptose 1,7-bisphosphate phosphatase, EC 3.1.3.82, 3.1.3.83
   D-Glycero-D-manno-heptose 1,7-bisphosphate + H2O -> D-Glycero-D-manno-heptose 1-phosphate + phosphate  (cytosol)
   Genes: 585543.3.peg.1847

23. D-glycero-D-manno-hepose 1-phosphate adenyltransferase, EC 2.7.1.167, 2.7.7.70
   ATP + D-Glycero-D-manno-heptose 1-phosphate + H+ -> ADP-D-glycero-D-manno-heptose + Diphosphate  (cytosol)
   Genes: 585543.3.peg.1848

24. ADP-D-glycero-D-manno-heptose epimerase, EC 5.1.3.20
   ADP-D-glycero-D-manno-heptose -> ADP-L-glycero-D-manno-heptose  (cytosol)

25. dTDP-4-dehydrorhamnose reductase, reversible, EC 1.1.1.133
   dTDP-4-dehydro-6-deoxy-L-mannose(2-) + H+ + NADPH <-> dTDP-L-rhamnose + NADP+  (cytosol)
   Genes: (585543.3.peg.3201 and 585543.3.peg.65) or 585543.3.peg.3460

26. UDP-3-O-acetylglucosamine deacetylase, EC 3.5.1.108
   H2O + UDP-3-O-(3-hydroxytetradecanoyl)-N-acetylglucosamine -> Acetate + UDP-3-O-(3-hydroxytetradecanoyl)-D-glucosamine  (cytosol)

27. UDP-3-O-(3-hydroxymyristoyl)glucosamine acyltransferase, EC 2.3.1.191
   (R)-3-Hydroxytetradecanoyl-[acyl-carrier protein] + UDP-3-O-(3-hydroxytetradecanoyl)-D-glucosamine -> acyl carrier protein + H+ + UDP-2,3-bis(3-hydroxytetradecanoyl)glucosamine  (cytosol)
   Genes: 585543.3.peg.352

28. Lipid A disaccaride synthase, EC 2.4.1.182
   2,3-Bis(3-hydroxytetradecanoyl)-beta-D-glucosaminyl 1-phosphate + UDP-2,3-bis(3-hydroxytetradecanoyl)glucosamine -> H+ + Lipid A Disaccharide + UDP  (cytosol)
   Genes: 585543.3.peg.477

29. Tetraacyldisaccharide 4kinase, EC 2.7.1.130
   ATP + Lipid A Disaccharide -> ADP + H+ + 2,3,23-Tetrakis(beta-hydroxymyristoyl)-D-glucosaminyl-1,6-beta-D-glucosamine 1,4-bisphosphate  (cytosol)
   Genes: 585543.3.peg.194

30. UDP-sugar hydrolase, EC 3.6.1.45
   H2O + UDP-2,3-bis(3-hydroxytetradecanoyl)glucosamine -> 2 H+ + 2,3-Bis(3-hydroxytetradecanoyl)-beta-D-glucosaminyl 1-phosphate + UMP  (cytosol)
   Genes: 585543.3.peg.1593

Subsystem: Lipopolysaccharide biosynthesis